The Consensus Genome-Scale Metabolic Model of Yeast (hongzhonglu/digital_cell_course): Glutathione metabolism
Organism: Saccharomyces cerevisiae S288C
10 reactions and 19 genes.

1. glutathione peridoxase (r_0483), EC 1.11.1.15, 1.11.1.9
   2 glutathione + hydrogen peroxide -> glutathione disulfide + 2 H2O  (cytoplasm)
   Genes: URE2 or GPX2 or GRX1 or GRX2 or HYR1 or GPX1
   KEGG R00274; MetaNetX MNXR100446
   Note: rxnDirection curated (PR #227)

2. hydrogen peroxide reductase (thioredoxin) (r_0551), EC 1.11.1.15
   H+ + hydrogen peroxide + TRX1 -> 2 H2O + TRX1 disulphide  (mitochondrion)
   Genes: PRX1 and TRX3
   Evidence: PMID 10821871
   MetaNetX MNXR104815
   Note: MetaNetX ID curated (PR #220) | model.S(606,436) curated (PR #222)

3. hydrogen peroxide reductase (thioredoxin) (r_0552), EC 1.11.1.15
   H+ + hydrogen peroxide + TRX1 -> 2 H2O + TRX1 disulphide  (peroxisome)
   Genes: (TRX2 and AHP1) or (TRX1 and AHP1)
   Evidence: PMID 14640681
   MetaNetX MNXR104815
   Note: MetaNetX ID curated (PR #220) | model.S(608,437) curated (PR #222)

4. thioredoxin reductase (NADPH) (r_1038), EC 1.8.1.9
   NADPH + TRX1 disulphide -> NADP(+) + TRX1  (cytoplasm)
   Genes: (TRR1 and TRX2) or (TRR1 and TRX1) or TRR1
   KEGG R02016; MetaNetX MNXR104766
   Note: alternative MetaNetX ID MNXR137353 (PR #220) | model.S(601,796) curated (PR #222)

5. Glutathione-specific gamma-glutamylcyclotransferase (Gamma-GCG) (EC 4.3.2.-) (r_4188)
   glutathione -> L-cysteinylglycine + 5-oxo-L-proline  (cytoplasm)
   Genes: GCG1
   KEGG R11861
   Note: added after new annotation (PR #142)

6. L-cysteinylglycine dipeptidase (r_4214), EC 3.4.13.-
   H2O + L-cysteinylglycine <-> L-cysteine + L-glycine  (cytoplasm)
   Genes: DUG1
   KEGG R00899; MetaNetX MNXR95828
   Note: added after new annotation (PR #142)

7. gamma-glutamylcysteine synthetase (r_0460), EC 6.3.2.2
   ATP + L-cysteine + L-glutamate -> ADP + H+ + L-gamma-glutamyl-L-cysteine + phosphate  (cytoplasm)
   Genes: GSH1
   KEGG R00894; MetaNetX MNXR100074

8. Cys-Gly metallodipeptidase DUG1 (EC 3.4.13.-) (Deficient in utilization of glutathione protein 1) (GSH degradosomal complex subunit DUG1) (r_4215)
   H2O + R-S-Cysteinylglycine <-> L-glycine + S-Substituted L-cysteine  (cytoplasm)
   Genes: DUG1
   KEGG R04951; MetaNetX MNXR109244
   Note: added after new annotation (PR #142)

9. Glutathione S-transferase 1 (EC 2.5.1.18) (GST-I) (r_4200)
   glutathione + RX <-> HX + R-S-glutathione  (cytoplasm)
   Genes: GTO3 or ECM4
   KEGG R03522; MetaNetX MNXR125877
   Note: added after new annotation (PR #142) | MetaNetX ID curated (PR #220)

10. S-adenosylmethioninamine:cadaverine 3-aminopropyltransferase (r_4752), EC 2.5.1.16
   S-adenosylmethioninamine + cadaverine -> 5'-S-methyl-5'-thioadenosine + H+ + aminopropylcadaverine  (cytoplasm)
   Genes: SPE3 or SPE4
   KEGG R08359
   Note: New rxns from databases curation (PR #304)

Genes: GSH1, URE2, GPX2, GRX1, GRX2, HYR1, GPX1, PRX1, TRX3, TRX2, AHP1, TRX1, TRR1, GCG1, GTO3, ECM4, DUG1, SPE3, SPE4